Roseibacterium-elongatum (paromita98/RECONSTRUCTION-OF-GENOME-SCALE-METABOLIC-MODEL): genome-scale metabolic model of Roseicyclus elongatus
File Roseibacterium-elongatum_constrained_model_solution.xml in the GitHub repository paromita98/RECONSTRUCTION-OF-GENOME-SCALE-METABOLIC-MODEL.
gapseq version: 1.4.0 27684cdd; Sequence DB md5sum: 954ab58 (2024-11-06, Bacteria)

The model has 2362 reactions, 1993 metabolites and 669 genes. Metabolites by compartment: cytosol 1833, extracellular space 156, periplasm 4.

Subsystems (reactions, genes):
- Reactions with no subsystem: 264, 92
- Exchange and demand reactions: 158, 0
- oleate beta-oxidation: 113, 11
- palmitate biosynthesis II (type II fatty acid synthase): 96, 12
- stearate biosynthesis II (bacteria and plants): 96, 12
- PWY-8279: 87, 11
- stearate biosynthesis IV: 82, 10
- fatty acid salvage: 81, 6
- phytol degradation: 80, 13
- anteiso-branched-chain fatty acid biosynthesis: 71, 15
- odd iso-branched-chain fatty acid biosynthesis: 71, 15
- even iso-branched-chain fatty acid biosynthesis: 71, 15
- 2-methyl-branched fatty acid beta-oxidation: 70, 9
- fatty acid beta-oxidation I: 67, 5
- valproate beta-oxidation: 66, 8
- mycolate biosynthesis: 66, 15
- fatty acid beta-oxidation II (peroxisome): 65, 6
- fatty acid beta-oxidation VI (peroxisome): 65, 6
- sphingosine and sphingosine-1-phosphate metabolism: 63, 17
- palmitoleate biosynthesis I (from (5Z)-dodec-5-enoate): 63, 11
- platensimycin biosynthesis: 62, 7
- fatty acid elongation -- saturated: 62, 9
- (5Z)-dodecenoate biosynthesis II: 62, 10
- benzoyl-CoA biosynthesis: 60, 5
- octane oxidation: 59, 12
- (8E,10E)-dodeca-8,10-dienol biosynthesis: 59, 7
- streptorubin B biosynthesis: 59, 10
- CARBOX-HYDROX-BUT-CYC: 58, 17
- 8-amino-7-oxononanoate biosynthesis I: 58, 11
- fatty acid alpha-oxidation II: 57, 11
- ceramide degradation by alpha-oxidation: 57, 11
- (5Z)-dodecenoate biosynthesis I: 57, 9
- gondoate biosynthesis (anaerobic): 57, 9
- oleate biosynthesis IV (anaerobic): 57, 9
- ceramide and sphingolipid recycling and degradation (yeast): 56, 11
- tetradecanoate biosynthesis (mitochondria): 54, 10
- heterolactic fermentation: 53, 13
- suberin monomers biosynthesis: 53, 4
- cis-vaccenate biosynthesis: 52, 11
- pyrimidine deoxyribonucleotides de novo biosynthesis III: 49, 8
- pyrimidine deoxyribonucleotides de novo biosynthesis I: 48, 7
- octanoyl-[acyl-carrier protein] biosynthesis (mitochondria, yeast): 48, 8
- cutin biosynthesis: 47, 1
- stearate biosynthesis I (animals and fungi): 47, 1
- sporopollenin precursors biosynthesis: 47, 1
- L-tryptophan degradation V (side chain pathway): 46, 14
- docosahexaenoate biosynthesis III (6-desaturase, mammals): 46, 4
- (4Z,7Z,10Z,13Z,16Z)-docosapentaenoate biosynthesis (6-desaturase): 46, 4
- methyl ketone biosynthesis (engineered): 46, 5
- 4-hydroxybenzoate biosynthesis III (plants): 45, 6
- adipate biosynthesis: 44, 9
- adipate degradation: 44, 9
- 6-gingerol analog biosynthesis (engineered): 44, 5
- glycolysis I (from glucose 6-phosphate): 43, 11
- ethanol degradation II: 43, 15
- phenylacetate degradation I (aerobic): 43, 5
- glycolysis III (from glucose): 42, 10
- benzoyl-CoA degradation I (aerobic): 42, 5
- stearate biosynthesis III (fungi): 42, 10
- serotonin degradation: 41, 11
- noradrenaline and adrenaline degradation: 41, 11
- cholesterol degradation to androstenedione I (cholesterol oxidase): 41, 4
- cholesterol degradation to androstenedione II (cholesterol dehydrogenase): 41, 4
- 8-amino-7-oxononanoate biosynthesis IV: 40, 7
- palmitate biosynthesis I (type I fatty acid synthase): 40, 12
- glycolysis II (from fructose 6-phosphate): 39, 10
- oleate biosynthesis I (plants): 39, 3
- BIFIDOSHUNT2: 38, 13
- androstenedione degradation: 38, 3
- androstenedione degradation II (anaerobic): 38, 3
- Bifidobacterium shunt: 37, 13
- pyruvate fermentation to hexanol (engineered): 37, 8
- pyruvate fermentation to isobutanol (engineered): 36, 5
- 3-hydroxypropanoate/4-hydroxybutanate cycle: 36, 26
- glycolysis IV (plant cytosol): 35, 10
- fatty acid biosynthesis initiation (type I): 35, 14
- Spodoptera littoralis pheromone biosynthesis: 35, 5
- long chain fatty acid ester synthesis (engineered): 34, 2
- type I lipoteichoic acid biosynthesis (S. aureus): 34, 4
- formaldehyde assimilation II (assimilatory RuMP Cycle): 34, 5
- pyrimidine deoxyribonucleotides de novo biosynthesis IV: 33, 6
- pyrimidine deoxyribonucleotides biosynthesis from CTP: 33, 6
- mitochondrial NADPH production (yeast): 33, 26
- methylaspartate cycle: 33, 18
- long-chain fatty acid activation: 33, 1
- capsaicin biosynthesis: 33, 1
- wax esters biosynthesis II: 33, 1
- gamma-linolenate biosynthesis II (animals): 33, 1
- linoleate biosynthesis II (animals): 33, 1
- phosphatidylcholine acyl editing: 33, 1
- alkane biosynthesis II: 33, 1
- icosapentaenoate biosynthesis II (6-desaturase, mammals): 33, 1
- icosapentaenoate biosynthesis III (8-desaturase, mammals): 33, 1
- cardiolipin biosynthesis III: 33, 1
- cardiolipin biosynthesis II: 33, 1
- cardiolipin biosynthesis I: 33, 1
- adenosine nucleotides degradation I: 32, 4
- UTP and CTP dephosphorylation I: 31, 7
- dZTP biosynthesis: 31, 4
- L-glutamate degradation V (via hydroxyglutarate): 31, 11
- 1,3-propanediol biosynthesis (engineered): 31, 4
- L-isoleucine degradation I: 31, 6
- tunicamycin biosynthesis: 30, 2
- inosine 5'-phosphate degradation: 30, 5
- guanosine nucleotides degradation II: 30, 4
- guanosine nucleotides degradation I: 30, 3
- adenosine nucleotides degradation II: 30, 4
- pyruvate fermentation to butanol I: 30, 9
- (R)- and (S)-3-hydroxybutanoate biosynthesis (engineered): 30, 7
- ethanol degradation IV: 29, 15
- pyridine nucleotide cycling (plants): 29, 6
- pyrimidine deoxyribonucleotides de novo biosynthesis II: 29, 2
- guanosine nucleotides degradation III: 29, 5
- pyruvate fermentation to butanoate: 29, 10
- histamine degradation: 29, 10
- reductive TCA cycle I: 29, 11
- TCA cycle I (prokaryotic): 29, 10
- 10-cis-heptadecenoyl-CoA degradation (yeast): 29, 4
- 10-trans-heptadecenoyl-CoA degradation (reductase-dependent, yeast): 29, 4
- 9-cis, 11-trans-octadecadienoyl-CoA degradation (isomerase-dependent, yeast): 29, 4
- 4-oxopentanoate degradation: 29, 5
- unsaturated, even numbered fatty acid beta-oxidation: 29, 2
- propanoate fermentation to 2-methylbutanoate: 28, 2
- L-arabinose degradation II: 28, 1
- TCA cycle IV (2-oxoglutarate decarboxylase): 27, 14
- partial TCA cycle (obligate autotrophs): 27, 6
- TCA cycle VII (acetate-producers): 27, 5
- TCA cycle VI (Helicobacter): 27, 5
- formaldehyde assimilation III (dihydroxyacetone cycle): 27, 12
- ethanol degradation III: 26, 14
- TCA cycle V (2-oxoglutarate synthase): 26, 10
- methylglyoxal degradation III: 26, 0
- D-galactose degradation IV: 26, 0
- detoxification of reactive carbonyls in chloroplasts: 26, 0
- D-arabinose degradation V: 26, 0
- Rubisco shunt: 25, 6
- glutaryl-CoA degradation: 25, 7
- pyruvate fermentation to butanol II (engineered): 25, 6
- aromatic biogenic amine degradation (bacteria): 25, 12
- 3-methylbutanol biosynthesis (engineered): 25, 6
- jasmonic acid biosynthesis: 25, 2
- BAI-PWY: 25, 2
- PWY-8427: 25, 3
- petroselinate biosynthesis: 25, 9
- glycogen degradation I: 24, 6
- putrescine degradation III: 24, 10
- L-tryptophan degradation X (mammalian, via tryptamine): 24, 10
- dopamine degradation: 24, 10
- hypotaurine degradation: 24, 12
- limonene degradation IV (anaerobic): 24, 10
- reductive TCA cycle II: 24, 12
- L-phenylalanine degradation III: 24, 5
- fatty acid beta-oxidation (peroxisome, yeast): 24, 2
- L-isoleucine biosynthesis I (from threonine): 23, 6
- gluconeogenesis I: 23, 16
- fatty acid alpha-oxidation I (plants): 23, 10
- alkane oxidation: 23, 10
- TCA cycle III (animals): 23, 11
- Calvin-Benson-Bassham cycle: 23, 8
- bile acid 7alpha-dehydroxylation: 23, 1
- butanol and isobutanol biosynthesis (engineered): 22, 4
- ethanolamine utilization: 22, 2
- pyruvate fermentation to ethanol III: 22, 1
- L-tyrosine degradation III: 22, 2
- sitosterol degradation to androstenedione: 22, 2
- L-isoleucine biosynthesis III: 21, 5
- L-valine biosynthesis: 21, 5
- glycolysis V (Pyrococcus): 21, 5
- 2-oxoisovalerate decarboxylation to isobutanoyl-CoA: 21, 10
- acetylene degradation: 21, 1
- 2-methylpropene degradation: 21, 6
- methyl tert-butyl ether degradation: 21, 6
- glycogen degradation II: 21, 3
- FOLATE-SYN-GS1: 21, 1
- L-valine degradation II: 21, 2
- L-leucine degradation III: 21, 2
- L-isoleucine degradation II: 21, 2
- L-valine degradation I: 21, 10
- peptidoglycan recycling I: 20, 4
- adenine and adenosine salvage III: 20, 3
- ethylmalonyl-CoA pathway: 20, 16
- sucrose biosynthesis II: 20, 7
- gluconeogenesis III: 20, 13
- bacterial bioluminescence: 20, 2
- bile acid 7beta-dehydroxylation: 20, 1
- tRNA charging: 20, 21
- L-isoleucine biosynthesis IV: 19, 8
- NAD/NADP-NADH/NADPH cytosolic interconversion (yeast): 19, 10
- guanosine ribonucleotides de novo biosynthesis: 19, 4
- guanine and guanosine salvage II: 19, 2
- PWY-8404: 19, 9
- L-glutamine biosynthesis III: 19, 5
- purine nucleobases degradation II (anaerobic): 19, 5
- ethanol degradation I: 19, 1
- pyruvate fermentation to ethanol I: 19, 1
- TCA cycle II (plants and fungi): 19, 9
- L-phenylalanine degradation VI (Stickland reaction): 19, 3
- ethylbenzene degradation (anaerobic): 19, 1
- 4-ethylphenol degradation (anaerobic): 19, 1
- 10-trans-heptadecenoyl-CoA degradation (MFE-dependent, yeast): 19, 1
- 2,5-xylenol and 3,5-xylenol degradation: 19, 5
- cob(II)yrinate a,c-diamide biosynthesis II (late cobalt incorporation): 19, 11
- L-methionine degradation III: 18, 2
- pyruvate fermentation to ethanol II: 18, 2
- guanine and guanosine salvage: 18, 3
- anaerobic energy metabolism (invertebrates, cytosol): 18, 3
- L-tyrosine degradation V (Stickland reaction): 18, 3
- PWY-8017-2: 18, 3
- phenylethanol biosynthesis: 18, 1
- salidroside biosynthesis: 18, 1
- m-cresol degradation: 18, 3
- firefly bioluminescence: 17, 2
- NAD salvage pathway III (to nicotinamide riboside): 17, 2
- 3-hydroxypropanoate cycle: 17, 22
- UTP and CTP de novo biosynthesis: 17, 3
- adenosine deoxyribonucleotides de novo biosynthesis II: 17, 1
- guanosine deoxyribonucleotides de novo biosynthesis II: 17, 1
- guanosine deoxyribonucleotides de novo biosynthesis I: 17, 1
- adenosine deoxyribonucleotides de novo biosynthesis: 17, 1
- TCA cycle VIII (Chlamydia): 17, 9
- acetaldehyde biosynthesis I: 17, 1
- (S)-propane-1,2-diol degradation: 17, 1
- muropeptide degradation: 17, 2
- pentose phosphate pathway (non-oxidative branch) II: 17, 4
- L-isoleucine biosynthesis II: 16, 7
- coumarin biosynthesis (via 2-coumarate): 16, 2
- ppGpp biosynthesis: 16, 3
- gallate degradation III (anaerobic): 16, 5
- (S)-lactate fermentation to propanoate, acetate and hydrogen: 16, 12
- beta-alanine biosynthesis II: 16, 11
- purine ribonucleosides degradation: 16, 4
- mandelate degradation I: 16, 8
- alpha-tomatine degradation: 15, 1
- linamarin degradation: 15, 1
- lotaustralin degradation: 15, 1
- cellulose degradation II (fungi): 15, 1
- linustatin bioactivation: 15, 1
- neolinustatin bioactivation: 15, 1
- pyrimidine deoxyribonucleotides dephosphorylation: 15, 1
- C4 photosynthetic carbon assimilation cycle, PEPCK type: 15, 12
- pyrimidine deoxyribonucleotide phosphorylation: 15, 1
- purine deoxyribonucleosides salvage: 15, 3
- adenine and adenosine salvage I: 15, 3
- PWY-8425: 15, 8
- incomplete reductive TCA cycle: 15, 9
- formaldehyde assimilation I (serine pathway): 15, 13
- seleno-amino acid biosynthesis (plants): 15, 5
- L-phenylalanine degradation IV (mammalian, via side chain): 15, 7
- propanoyl-CoA degradation II: 15, 7
- starch biosynthesis: 15, 7
- oleate biosynthesis II (animals and fungi): 15, 0
- peptidoglycan recycling II: 14, 0
- aerobic respiration I (cytochrome c): 14, 23
- EXC-STARCH-N27: 14, 19
- C4 photosynthetic carbon assimilation cycle, NAD-ME type: 14, 12
- CMP phosphorylation: 14, 2
- Entner-Doudoroff pathway II (non-phosphorylative): 14, 1
- Entner-Doudoroff pathway III (semi-phosphorylative): 14, 3
- PEPTIDOGLYCANSYN-PWY2: 14, 9
- L-lysine biosynthesis IV: 14, 3
- 4-hydroxybenzoate biosynthesis I (eukaryotes): 14, 6
- pentose phosphate pathway (non-oxidative branch): 14, 4
- 1,3-dimethylbenzene degradation to 3-methylbenzoate: 14, 7
- 1,4-dimethylbenzene degradation to 4-methylbenzoate: 14, 7
- 3-chlorotoluene degradation II: 14, 7
- salicin biosynthesis: 14, 7
- toluene degradation to benzoate: 14, 7
- ubiquinol-8 biosynthesis (eukaryotic): 14, 3
- ubiquinol-10 biosynthesis (eukaryotic): 14, 3
- starch degradation I: 13, 4
- NAD phosphorylation and dephosphorylation: 13, 3
- 2-oxoglutarate decarboxylation to succinyl-CoA: 13, 7
- pyridoxal 5'-phosphate biosynthesis I: 13, 10
- sucrose degradation II (sucrose synthase): 13, 7
- PWY-8086-GS: 13, 11
- glutathione degradation (DUG pathway-yeast): 13, 2
- methylerythritol phosphate pathway I: 13, 8
- methylerythritol phosphate pathway II: 13, 9
- xanthine and xanthosine salvage: 13, 3
- adenine and adenosine salvage V: 13, 2
- purine deoxyribonucleosides degradation II: 13, 2
- purine deoxyribonucleosides degradation I: 13, 2
- nucleoside and nucleotide degradation (archaea): 13, 2
- 3,8-divinyl-chlorophyllide a biosynthesis III (aerobic, light independent): 13, 9
- ubiquinol-6 biosynthesis from 4-hydroxybenzoate (eukaryotic): 13, 3
- ubiquinol-9 biosynthesis (eukaryotic): 13, 3
- ubiquinol-7 biosynthesis (eukaryotic): 13, 3
- ubiquinol-6 biosynthesis from 4-aminobenzoate (yeast): 13, 3
- glycerol-3-phosphate to fumarate electron transfer: 13, 2
- spheroidene and spheroidenone biosynthesis: 13, 2
- aerobic respiration II (cytochrome c) (yeast): 12, 22
- glyoxylate assimilation: 12, 18
- L-citrulline biosynthesis: 12, 8
- L-lysine biosynthesis V: 12, 1
- sucrose degradation III (sucrose invertase): 12, 5
- UDP-N-acetyl-D-glucosamine biosynthesis II: 12, 5
- pyruvate fermentation to propanoate I: 12, 7
- rosmarinic acid biosynthesis I: 12, 4
- sucrose degradation IV (sucrose phosphorylase): 12, 4
- folate transformations II: 12, 3
- starch degradation V: 12, 3
- glycerophosphodiester degradation: 12, 1
- salinosporamide A biosynthesis: 12, 3
- fluoroacetate and fluorothreonine biosynthesis: 12, 5
- PWY-8440: 12, 3
- pyrimidine deoxyribonucleosides degradation: 12, 2
- 3,8-divinyl-chlorophyllide a biosynthesis I (aerobic, light-dependent): 12, 7
- ubiquinol-7 biosynthesis (prokaryotic): 12, 2
- ubiquinol-9 biosynthesis (prokaryotic): 12, 2
- ubiquinol-10 biosynthesis (prokaryotic): 12, 2
- ubiquinol-8 biosynthesis (prokaryotic): 12, 2
- fatty acid biosynthesis initiation I: 12, 9
- pyruvate decarboxylation to acetyl CoA: 11, 8
- NAD salvage pathway I (PNC VI cycle): 11, 4
- polyhydroxybutanoate biosynthesis: 11, 7
- L-arginine biosynthesis III (via N-acetyl-L-citrulline): 11, 7
- coenzyme B biosynthesis: 11, 0
- UDP-N-acetyl-D-galactosamine biosynthesis II: 11, 5
- crotonyl-CoA/ethylmalonyl-CoA/hydroxybutyryl-CoA cycle (engineered): 11, 7
- UMP biosynthesis I: 11, 6
- UMP biosynthesis II: 11, 6
- tropane alkaloids biosynthesis: 11, 1
- homocysteine and cysteine interconversion: 11, 2
- uracil degradation I (reductive): 11, 4
- thymine degradation: 11, 4
- N10-formyl-tetrahydrofolate biosynthesis: 11, 2
- pentose phosphate pathway (partial): 11, 2
- L-histidine biosynthesis: 11, 7
- L-leucine degradation I: 11, 15
- pregnenolone biosynthesis: 11, 0
- arsenic detoxification (mammals): 11, 2
- nitrate reduction X (dissimilatory, periplasmic): 11, 1
- flavin biosynthesis I (bacteria and plants): 10, 1
- NAD(P)/NADPH interconversion: 10, 15
- 4-amino-2-methyl-5-diphosphomethylpyrimidine biosynthesis II: 10, 3
- SO4ASSIM-PWY2: 10, 1
- adenine salvage: 10, 3
- glycine biosynthesis II: 10, 7
- glycine cleavage: 10, 7
- reductive glycine pathway of autotrophic CO2 fixation: 10, 6
- L-arginine biosynthesis II (acetyl cycle): 10, 8
- UDP-N-acetylmuramoyl-pentapeptide biosynthesis II (lysine-containing): 10, 7
- UDP-N-acetylmuramoyl-pentapeptide biosynthesis I (meso-diaminopimelate containing): 10, 7
- L-lysine biosynthesis I: 10, 8
- acrylate degradation: 10, 6
- L-methionine biosynthesis I: 10, 3
- L-methionine biosynthesis II (plants): 10, 2
- glucosylglycerol biosynthesis: 10, 5
- tetrahydrofolate biosynthesis: 10, 0
- glycogen biosynthesis I (from ADP-D-Glucose): 10, 5
- dTDP-L-rhamnose biosynthesis: 10, 4
- glycogen biosynthesis III (from alpha-maltose 1-phosphate): 10, 4
- L-leucine biosynthesis: 10, 6
- caffeine degradation III (bacteria, via demethylation): 10, 2
- theophylline degradation: 10, 2
- bile acid biosynthesis, neutral pathway: 10, 2
- fatty acid beta-oxidation V (unsaturated, odd number, di-isomerase-dependent): 10, 3
- oleate beta-oxidation (isomerase-dependent, yeast): 10, 3
- bile acids 3-O-epimerization: 10, 0
- vitamin K-epoxide cycle: 10, 1
- MQL6-NADH-OXIDO: 10, 1
- peptidoglycan maturation (meso-diaminopimelate containing): 10, 2
- flavin biosynthesis III (fungi): 9, 1
- NAD de novo biosynthesis I (from aspartate): 9, 3
- pyridoxal 5'-phosphate salvage I: 9, 2
- pyridoxal 5'-phosphate salvage II (plants): 9, 2
- L-proline biosynthesis I: 9, 3
- L-Ndelta-acetylornithine biosynthesis: 9, 6
- L-arginine degradation I (arginase pathway): 9, 4
- glyoxylate cycle: 9, 2
- UDP-N-acetyl-D-glucosamine biosynthesis I: 9, 4
- L-lysine degradation X: 9, 13
- L-arginine degradation VI (arginase 2 pathway): 9, 1
- photorespiration II: 9, 7
- PWY-8187: 9, 2
- L-tryptophan degradation IV (via indole-3-lactate): 9, 1
- inosine-5'-phosphate biosynthesis I: 9, 4
- 4-coumarate degradation (aerobic): 9, 5
- 4-coumarate degradation (anaerobic): 9, 4
- di-trans,poly-cis-undecaprenyl phosphate biosynthesis: 9, 1
- PWY66-429: 9, 7
- aerobic respiration III (alternative oxidase pathway): 9, 16
- starch degradation II: 9, 2
- pyruvate fermentation to (R)-acetoin I: 8, 7
- pyruvate fermentation to (S)-acetoin: 8, 1
- chitin degradation II (Vibrio): 8, 0
- chitin degradation III (Serratia): 8, 0
- MUC-GLYCAN DEG: 8, 0
- Fe(II) oxidation: 8, 21
- NAD phosphorylation and transhydrogenation: 8, 3
- glycine betaine degradation I: 8, 4
- L-proline degradation I: 8, 4
- D-galactose degradation I (Leloir pathway): 8, 3
- glucose and glucose-1-phosphate degradation: 8, 2
- trehalose degradation V: 8, 2
- GDP-glucose biosynthesis: 8, 2
- purine nucleobases degradation I (anaerobic): 8, 4
- L-aspartate degradation II: 8, 2
- L-glutamate degradation II: 8, 2
- L-lysine biosynthesis II: 8, 8
- L-lysine biosynthesis VI: 8, 5
- L-lysine degradation I: 8, 11
- glutathione-mediated detoxification I: 8, 2
- glutathione-mediated detoxification II: 8, 2
- felinine and 3-methyl-3-sulfanylbutan-1-ol biosynthesis: 8, 2
- UMP biosynthesis III: 8, 5
- photorespiration III: 8, 6
- UDP-N-acetylmuramoyl-pentapeptide biosynthesis III (meso-diaminopimelate containing): 8, 6
- L-proline biosynthesis III: 8, 1
- TRPSYN-PWY2: 8, 5
- L-tyrosine degradation I: 8, 4
- GDP-mannose biosynthesis: 8, 3
- formaldehyde oxidation I: 8, 2
- chlorosalicylate degradation: 8, 6
- glycerol-3-phosphate shuttle: 8, 1
- glycerol degradation I: 8, 1
- dTMP de novo biosynthesis (mitochondrial): 8, 1
- starch degradation III: 8, 3
- inosine-5'-phosphate biosynthesis III: 8, 4
- PWY-8448: 8, 0
- PHLOROGLUCINOL-DEG-PWY: 8, 2
- L-lysine degradation V: 8, 1
- L-lysine degradation II (L-pipecolate pathway): 8, 1
- D-phenylglycine degradation: 8, 7
- trans-caffeate degradation (aerobic): 8, 4
- salicortin biosynthesis: 8, 0
- iso-bile acids biosynthesis I: 8, 0
- ISOBILE-BIOSYN: 8, 0
- myxol-2' fucoside biosynthesis: 8, 1
- spirilloxanthin and 2,2'-diketo-spirilloxanthin biosynthesis: 8, 1
- okenone biosynthesis: 8, 1
- lauryl-hydroxychlorobactene glucoside biosynthesis: 8, 1
- flexixanthin biosynthesis: 8, 1
- succinate to cytochrome bd oxidase electron transfer: 8, 4
- (aminomethyl)phosphonate degradation: 7, 2
- glyphosate degradation III: 7, 2
- pyruvate fermentation to (R)-acetoin II: 7, 1
- flavin biosynthesis II (archaea): 7, 1
- succinate to chytochrome c oxidase via cytochrome c6: 7, 8
- succinate to cytochrome c oxidase via plastocyanin: 7, 8
- UTP and CTP dephosphorylation II: 7, 6
- NAD salvage pathway II (PNC IV cycle): 7, 3
- NAD salvage pathway V (PNC V cycle): 7, 3
- lactate fermentation to acetate, CO2 and hydrogen (Desulfovibrionales): 7, 3
- L-rhamnose degradation II: 7, 6
- L-isoleucine biosynthesis V: 7, 5
- itaconate degradation: 7, 6
- 4-aminobutanoate degradation V: 7, 5
- L-glutamate degradation XI (reductive Stickland reaction): 7, 5
- ethylene biosynthesis II (microbes): 7, 4
- L-aspartate degradation I: 7, 1
- L-aspartate biosynthesis: 7, 1
- sulfolactate degradation III: 7, 1
- (R)-cysteate degradation: 7, 1
- coenzyme M biosynthesis II: 7, 1
- 2-methylcitrate cycle I: 7, 5
- 2-methylcitrate cycle II: 7, 5
- THRBIOSYN-GS: 7, 3
- PWY1ZNC-1: 7, 1
- L-tryptophan biosynthesis: 7, 5
- glucosinolate biosynthesis from homomethionine: 7, 2
- glucosinolate biosynthesis from phenylalanine: 7, 2
- glucosinolate biosynthesis from tryptophan: 7, 2
- glucosinolate biosynthesis from tyrosine: 7, 2
- S-(6-hydroxy-4-methylhexan-4-yl)-L-cysteinylglycine degradation: 7, 2
- glucosinolate biosynthesis from dihomomethionine: 7, 2
- glucosinolate biosynthesis from trihomomethionine: 7, 2
- glucosinolate biosynthesis from tetrahomomethionine: 7, 2
- glucosinolate biosynthesis from pentahomomethionine: 7, 2
- glucosinolate biosynthesis from hexahomomethionine: 7, 2
- sucrose degradation V (sucrose alpha-glucosidase): 7, 5
- folate polyglutamylation: 7, 2
- folate transformations I: 7, 4
- LWP-GS: 7, 3
- beta-alanine biosynthesis I: 7, 10
- 4-hydroxymandelate degradation: 7, 6
- 1,4-dichlorobenzene degradation: 7, 6
- heme b biosynthesis I (aerobic): 7, 2
- LNT-DEGRADATION: 7, 15
- glycerol-3-phosphate to cytochrome bo oxidase electron transfer: 7, 0
- nitrate reduction IX (dissimilatory): 7, 0
- glycerol-3-phosphate to hydrogen peroxide electron transport: 7, 0
- hydrogen production VI: 7, 4
- glycolate and glyoxylate degradation I: 6, 3
- PWY-8148: 6, 1
- nitric oxide biosynthesis II (mammals): 6, 2
- C4 photosynthetic carbon assimilation cycle, NADP-ME type: 6, 10
- reductive acetyl coenzyme A pathway I (homoacetogenic bacteria): 6, 3
- NAD de novo biosynthesis IV (anaerobic): 6, 2
- NAD de novo biosynthesis III: 6, 2
- adenine and adenosine salvage II: 6, 2
- 2'-deoxy-alpha-D-ribose 1-phosphate degradation: 6, 2
- L-lysine fermentation to acetate and butanoate: 6, 7
- pyruvate fermentation to acetone: 6, 4
- L-ornithine biosynthesis I: 6, 3
- UDP-alpha-D-glucose biosynthesis I: 6, 5
- 6-hydroxymethyl-dihydropterin diphosphate biosynthesis I: 6, 1
- drosopterin and aurodrosopterin biosynthesis: 6, 2
- L-lysine biosynthesis III: 6, 5
- L-cysteine biosynthesis I: 6, 3
- photorespiration: 6, 4
- L-ascorbate biosynthesis I (L-galactose pathway): 6, 0
- seleno-amino acid detoxification and volatilization I: 6, 4
- S-methyl-5-thio-alpha-D-ribose 1-phosphate degradation III: 6, 3
- L-phenylalanine degradation II (anaerobic): 6, 9
- L-phenylalanine biosynthesis I: 6, 3
- L-phenylalanine biosynthesis III (cytosolic, plants): 6, 2
- UDP-N-acetyl-D-galactosamine biosynthesis III: 6, 2
- 1,5-anhydrofructose degradation: 6, 2
- L-cysteine biosynthesis III (from L-homocysteine): 6, 2
- pentose phosphate pathway (oxidative branch) I: 6, 2
- biotin-carboxyl carrier protein assembly: 6, 6
- IMPSYN-HIGH-HCO3: 6, 4
- succinate fermentation to butanoate: 6, 5
- benzoate biosynthesis II (CoA-independent, non-beta-oxidative): 6, 7
- 4-chlorobenzoate degradation: 6, 1
- pyrimidine deoxyribonucleosides salvage: 6, 1
- flavonoid biosynthesis: 6, 3
- phenylpropanoid biosynthesis: 6, 3
- xanthohumol biosynthesis: 6, 3
- chlorogenic acid biosynthesis I: 6, 3
- chlorogenic acid biosynthesis II: 6, 3
- phaselate biosynthesis: 6, 3
- curcuminoid biosynthesis: 6, 3
- caffeoylglucarate biosynthesis: 6, 3
- umbelliferone biosynthesis: 6, 3
- naringenin biosynthesis (engineered): 6, 3
- coumarins biosynthesis (engineered): 6, 3
- hydroxycinnamate sugar acid ester biosynthesis: 6, 3
- Amaryllidacea alkaloids biosynthesis: 6, 3
- flavonoid di-C-glucosylation: 6, 3
- avenanthramide biosynthesis: 6, 3
- chorismate biosynthesis from 3-dehydroquinate: 6, 3
- D-galactarate degradation I: 6, 0
- estradiol biosynthesis I (via estrone): 6, 0
- 3,8-divinyl-chlorophyllide a biosynthesis II (anaerobic): 6, 7
- adenosylcobalamin biosynthesis from adenosylcobinamide-GDP I: 6, 1
- adeninyl adenosylcobamide biosynthesis from adenosylcobinamide-GDP: 6, 1
- 2-methyladeninyl adenosylcobamide biosynthesis from adenosylcobinamide-GDP: 6, 1
- 5-methoxy-6-methylbenzimidazolyl adenosylcobamide biosynthesis from adenosylcobinamide-GDP: 6, 1
- 5-methoxybenzimidazolyl adenosylcobamide biosynthesis from adenosylcobinamide-GDP: 6, 1
- 5-methylbenzimidazolyl adenosylcobamide biosynthesis from adenosylcobinamide-GDP: 6, 1
- 5-hydroxybenzimidazolyl adenosylcobamide biosynthesis from adenosylcobinamide-GDP: 6, 1
- benzimidazolyl adenosylcobamide biosynthesis from adenosylcobinamide-GDP: 6, 1
- lipid IVA biosynthesis: 6, 3
- lipid IVA biosynthesis (Vibrio cholerae serogroup O1 El Tor): 6, 3
- lipid IVA biosynthesis (P. putida): 6, 3
- lipid IVA biosynthesis (P. gingivalis): 6, 3
- lipid IVA biosynthesis (generic): 6, 3
- lipid IVA biosynthesis (H. pylori): 6, 3
- acyl-[acyl-carrier protein] thioesterase pathway: 6, 2
- palmitoleate biosynthesis II (plants and bacteria): 6, 2
- mycobacterial sulfolipid biosynthesis: 6, 2
- succinate to cytochrome bo oxidase electron transfer: 6, 2
- NADH to fumarate electron transfer: 6, 2
- hydrogen to fumarate electron transfer: 6, 2
- succinate to plastoquinol oxidase: 6, 2
- tetrapyrrole biosynthesis II (from glycine): 5, 5
- phosphate acquisition: 5, 0
- coenzyme A biosynthesis I (prokaryotic): 5, 2
- NAD biosynthesis from 2-amino-3-carboxymuconate semialdehyde: 5, 2
- urea cycle: 5, 4
- L-carnitine degradation III: 5, 11
- chitin degradation to ethanol: 5, 7
- L-threonine degradation V: 5, 4
- glycine betaine degradation III: 5, 1
- cis-genanyl-CoA degradation: 5, 8
- ketogenesis: 5, 7
- isopropanol biosynthesis (engineered): 5, 4
- L-ornithine biosynthesis II: 5, 2
- ammonia assimilation cycle III: 5, 2
- L-asparagine biosynthesis III (tRNA-dependent): 5, 5
- trehalose degradation I (low osmolarity): 5, 2
- nicotine biosynthesis: 5, 1
- tetrahydromonapterin biosynthesis: 5, 1
- erythro-tetrahydrobiopterin biosynthesis I: 5, 1
- preQ0 biosynthesis: 5, 1
- threo-tetrahydrobiopterin biosynthesis: 5, 1
- 6-hydroxymethyl-dihydropterin diphosphate biosynthesis IV (Plasmodium): 5, 1
- toxoflavin biosynthesis: 5, 0
- L-lysine degradation IV: 5, 8
- assimilatory sulfate reduction III: 5, 1
- sulfide oxidation IV (metazoa): 5, 0
- L-arginine biosynthesis IV (archaebacteria): 5, 5
- ARGSYN-SUCC-PWY: 5, 5
- S-methyl-5-thio-alpha-D-ribose 1-phosphate degradation II: 5, 3
- L-phenylalanine biosynthesis II: 5, 3
- L-histidine degradation V: 5, 2
- beta-alanine degradation II: 5, 2
- 1,2-dichloroethane degradation: 5, 7
- D-sorbitol degradation I: 5, 1
- mannitol cycle: 5, 2
- salicylate degradation I: 5, 0
- methylsalicylate degradation: 5, 0
- putrescine degradation I: 5, 9
- acrylate degradation II: 5, 6
- 1,2-propanediol biosynthesis from lactate (engineered): 5, 0
- streptomycin biosynthesis: 5, 2
- CDP-6-deoxy-D-gulose biosynthesis: 5, 2
- pyrimidine ribonucleosides salvage III: 5, 2
- diethylphosphate degradation: 5, 0
- anandamide biosynthesis I: 5, 1
- Entner-Doudoroff shunt: 5, 2
- 5-aminoimidazole ribonucleotide biosynthesis I: 5, 4
- pyrimidine ribonucleosides salvage II: 5, 1
- inosine-5'-phosphate biosynthesis II: 5, 3
- mono-trans, poly-cis decaprenyl phosphate biosynthesis: 5, 1
- N-methyl-Δ1-pyrrolinium cation biosynthesis: 5, 0
- trans-3-hydroxy-L-proline degradation: 5, 0
- rosmarinic acid biosynthesis II: 5, 4
- 5'-deoxyadenosine degradation I: 5, 1
- 4-nitrotoluene degradation I: 5, 13
- p-cymene degradation to p-cumate: 5, 13
- (-)-dehydrodiconiferyl alcohol degradation: 5, 13
- 4-sulfocatechol degradation: 5, 7
- D-glucarate degradation I: 5, 0
- pyrimidine ribonucleosides degradation: 5, 1
- chlorophyll a biosynthesis II: 5, 3
- cyclohexanol degradation: 5, 3
- inulin degradation: 5, 1
- siroheme biosynthesis: 5, 1
- 4-nitrophenol degradation I: 5, 9
- pinoresinol degradation: 5, 6
- cob(II)yrinate a,c-diamide biosynthesis I (early cobalt insertion): 5, 3
- L-rhamnose degradation III: 5, 0
- fatty acid beta-oxidation III (unsaturated, odd number): 5, 2
- oleate beta-oxidation (thioesterase-dependent, yeast): 5, 2
- oleate beta-oxidation (reductase-dependent, yeast): 5, 2
- lipid IVA biosynthesis (2,3-diamino-2,3-dideoxy-D-glucopyranose-containing): 5, 2
- NADH to cytochrome bd oxidase electron transfer I: 5, 16
- hydrogen production III: 5, 4
- hydrogen production VIII: 5, 4
- cyclopropane fatty acid (CFA) biosynthesis: 5, 2
- sterculate biosynthesis: 5, 2
- superoxide radicals degradation: 4, 1
- methanol oxidation to formaldehyde IV: 4, 1
- choline degradation II: 4, 2
- PWY1: 4, 7
- ascorbate recycling (cytosolic): 4, 2
- nitric oxide biosynthesis I (plants): 4, 0
- adenosine ribonucleotides de novo biosynthesis: 4, 2
- S-adenosyl-L-methionine cycle II: 4, 1
- S-adenosyl-L-methionine salvage I: 4, 1
- PWY-6151-GS: 4, 1
- spermidine biosynthesis I: 4, 1
- PWY-5386-1: 4, 3
- protocatechuate degradation I (meta-cleavage pathway): 4, 8
- L-threonine degradation IV: 4, 0
- methanogenesis from acetate: 4, 0
- mevalonate pathway II (archaea): 4, 5
- isoprene biosynthesis II (engineered): 4, 5
- mevalonate pathway III (archaea): 4, 5
- 2-deoxy-D-ribose degradation II: 4, 4
- mevalonate pathway IV (archaea): 4, 5
- mevalonate pathway I: 4, 5
- ammonia assimilation cycle II: 4, 2
- L-aspartate degradation II (aerobic): 4, 2
- L-aspartate degradation III (anaerobic): 4, 2
- PWY-8189: 4, 0
- stachyose degradation: 4, 4
- L-lysine degradation VI: 4, 0
- oxalate degradation III: 4, 2
- L-homoserine biosynthesis: 4, 2
- sulfate activation for sulfonation: 4, 1
- formaldehyde oxidation II (glutathione-dependent): 4, 2
- assimilatory sulfate reduction II: 4, 1
- L-serine biosynthesis II: 4, 3
- L-cysteine biosynthesis VII (from S-sulfo-L-cysteine): 4, 1
- dimethylsulfoniopropanoate biosynthesis I (Wollastonia): 4, 10
- dimethylsulfoniopropanoate biosynthesis II (Spartina): 4, 10
- L-homocysteine biosynthesis: 4, 3
- seleno-amino acid detoxification and volatilization III: 4, 4
- L-methionine degradation II: 4, 4
- dimethyl sulfide biosynthesis from methionine: 4, 4
- L-tyrosine biosynthesis I: 4, 3
- beta-alanine degradation I: 4, 5
- 4-aminobutanoate degradation III: 4, 8
- L-tyrosine biosynthesis III: 4, 3
- L-tyrosine biosynthesis II: 4, 2
- D-sorbitol biosynthesis I: 4, 1
- sucrose biosynthesis III: 4, 1
- hydrogen sulfide biosynthesis II (mammalian): 4, 4
- propanoyl CoA degradation I: 4, 5
- GDP-L-fucose biosynthesis I (from GDP-D-mannose): 4, 2
- putrescine degradation IV: 4, 8
- pyruvate fermentation to propanoate II (acrylate pathway): 4, 2
- glycine betaine degradation II (mammalian): 4, 4